Lactobacillus delbrueckii subsp. bulgaricus CNCM I-1519 (Tjmoutinho/Lactobacillus): Propanoate metabolism
Organism: Lactobacillus delbrueckii subsp. bulgaricus
6 reactions and 6 genes.
The model file names no subsystems; reactions are grouped by the subsystem or pathway that their identifiers have in BiGG, VMH, KEGG or MetaCyc, so a group may be only a fragment of its pathway.

1. (S)-2-Methyl-3-oxopropanoyl-CoA:pyruvate carboxyltransferase, EC 2.1.3.1
   Pyruvate + D-methylmalonyl-CoA <=> Oxaloacetate + Propionyl-CoA  (cytosol)
   Genes: 1042400_._3_._peg_._1448

2. Malonyl-CoA:pyruvate carboxytransferase, EC 2.1.3.1
   Pyruvate + Malonyl-CoA <=> Acetyl-CoA + Oxaloacetate  (cytosol)
   Genes: 1042400_._3_._peg_._1448

3. propanoyl-CoA:phosphate propanoyltransferase, EC 2.3.1.-, 2.3.1.222, 2.3.1.8
   Phosphate + Propionyl-CoA <=> CoA + Propionyl phosphate  (cytosol)
   Genes: 1042400_._3_._peg_._635

4. ATP:propanoate phosphotransferase, EC 2.7.2.1, 2.7.2.15
   ATP + Propionate <=> ADP + Propionyl phosphate  (cytosol)
   Genes: 1042400_._3_._peg_._676

5. 3-oxopropanoate:NADP+ oxidoreductase (CoA-malonylating), EC 1.2.1.-, 1.2.1.18, 1.2.1.75
   NADP + CoA + 3-Oxopropanoate <=> NADPH + H+ + Malonyl-CoA  (cytosol)
   Genes: 1042400_._3_._peg_._235

6. 2-Hydroxybutyrate:NAD+ oxidoreductase, EC 1.1.1.27
   NAD + 2-Hydroxybutyrate <=> NADH + H+ + 2-Oxobutyrate  (cytosol)
   Genes: 1042400_._3_._peg_._1379 or 1042400_._3_._peg_._786